# Microbial metabolism in diverse environments - Erwinia pyrifoliae DSM 12163 (part 2 of 2)
KEGG pathway epr01120
Organism: Erwinia pyrifoliae DSM 12163 (Prokaryotes > Bacteria > Enterobacteria > Erwinia)
The steps and any description are KEGG's general ones. This genome's genes are matched to them by orthology.

## Further reactions
Precorrin 2 <=> Sirohydrochlorin. Precorrin 2 + NAD+ <=> Sirohydrochlorin + NADH + H+ (R03947, EC 1.3.1.76). Catalysed by uroporphyrin-III C-methyltransferase / precorrin-2 dehydrogenase / sirohydrochlorin ferrochelatase: cysG.
3-Phospho-D-glycerate <=> 3-Phosphonooxypyruvate. 3-Phospho-D-glycerate + NAD+ <=> 3-Phosphonooxypyruvate + NADH + H+ (R01513, EC 1.1.1.95). Catalysed by D-3-phosphoglycerate dehydrogenase / 2-oxoglutarate reductase: serA (EPYR_03190).
Glycerone phosphate <=> Methylglyoxal. Glycerone phosphate <=> Methylglyoxal + Orthophosphate (R01016, EC 4.2.3.3). Catalysed by methylglyoxal synthase: mgsA (EPYR_02406).
D-Ribose 5-phosphate <=> 5-Phospho-alpha-D-ribose 1-diphosphate. ATP + D-Ribose 5-phosphate <=> AMP + 5-Phospho-alpha-D-ribose 1-diphosphate (R01049, EC 2.7.6.1). Catalysed by ribose-phosphate pyrophosphokinase: prsA (EPYR_02131).
L-Serine <=> O-Acetyl-L-serine. L-Serine + Acetyl-CoA <=> O-Acetyl-L-serine + CoA (R00586, EC 2.3.1.30). Catalysed by serine O-acetyltransferase: cysE (EPYR_00106).
Hydrogen sulfide + O-Acetyl-L-serine <=> Acetate + L-Cysteine. O-Acetyl-L-serine + Hydrogen sulfide <=> L-Cysteine + Acetate (R00897, EC 2.5.1.47). Catalysed by cysteine synthase: cysK (EPYR_01221).
L-Serine <=> 5,10-Methylenetetrahydromethanopterin. L-Serine + 5,6,7,8-Tetrahydromethanopterin <=> 5,10-Methylenetetrahydromethanopterin + Glycine + H2O (R09099, EC 2.1.2.1). Catalysed by glycine hydroxymethyltransferase: glyA.
2-Phospho-D-glycerate <=> 3-Phospho-D-glycerate (R01518, EC 5.4.2.11). Catalysed by 2,3-bisphosphoglycerate-dependent phosphoglycerate mutase: gpmA (EPYR_02617); 2,3-bisphosphoglycerate-dependent phosphoglycerate mutase: gpmB (EPYR_00718).
alpha-D-Glucose 6-phosphate <=> beta-D-Fructose 6-phosphate (R02740, EC 5.3.1.9). Catalysed by glucose-6-phosphate isomerase: pgi.
4-Hydroxybenzoate <=> Phenol. 4-Hydroxybenzoate <=> Phenol + CO2 (R01238, EC 4.1.1.61). Catalysed by flavin prenyltransferase: ubiX (EPYR_01312).
S-(Hydroxymethyl)glutathione <=> S-Formylglutathione. S-(Hydroxymethyl)glutathione + NAD+ <=> S-Formylglutathione + NADH + H+ (R06983, EC 1.1.1.284). Catalysed by S-(hydroxymethyl)glutathione dehydrogenase / alcohol dehydrogenase: adhC (EPYR_01434).
S-Formylglutathione <=> Formate. S-Formylglutathione + H2O <=> Formate + Glutathione (R00527, EC 3.1.2.12). Catalysed by S-formylglutathione hydrolase: yeiG (EPYR_01433).
D-Gluconic acid <=> 6-Phospho-D-gluconate. ATP + D-Gluconic acid <=> ADP + 6-Phospho-D-gluconate (R01737, EC 2.7.1.12). Catalysed by gluconokinase: gntK (EPYR_03721).
D-Gluconic acid <=> 2-Keto-D-gluconic acid. D-Gluconic acid + NADP+ <=> 2-Keto-D-gluconic acid + NADPH + H+ (R01739, EC 1.1.1.215). Catalysed by glyoxylate/hydroxypyruvate/2-ketogluconate reductase: yiaE.
D-Gluconic acid <=> 2-Keto-D-gluconic acid. D-Gluconic acid + FAD <=> 2-Keto-D-gluconic acid + FADH2 (R01741, EC 1.1.99.3). Catalysed by gluconate 2-dehydrogenase alpha chain: EPYR_03510; gluconate 2-dehydrogenase gamma chain: EPYR_03511; gluconate 2-dehydrogenase (acceptor) , cytochrome c subunit: EPYR_03509.
L-Aspartate 4-semialdehyde <=> (2S,4S)-4-Hydroxy-2,3,4,5-tetrahydrodipicolinate. L-Aspartate 4-semialdehyde + Pyruvate <=> (2S,4S)-4-Hydroxy-2,3,4,5-tetrahydrodipicolinate + H2O (R10147, EC 4.3.3.7). Catalysed by 4-hydroxy-tetrahydrodipicolinate synthase: dapA (EPYR_00422), dapA (EPYR_01164).
L-2,4-Diaminobutanoate <=> 1,3-Diaminopropane. L-2,4-Diaminobutanoate <=> 1,3-Diaminopropane + CO2 (R07650, EC 4.1.1.86). Catalysed by L-2,4-diaminobutyrate decarboxylase: ddc (EPYR_00474), dfoJ.
3-Hydroxypimeloyl-CoA <=> 3-Oxopimeloyl-CoA. 3-Hydroxypimeloyl-CoA + NAD+ <=> 3-Oxopimeloyl-CoA + NADH + H+ (R05305, EC 1.1.1.35). Catalysed by 3-hydroxyacyl-CoA dehydrogenase / enoyl-CoA hydratase / 3-hydroxybutyryl-CoA epimerase: fadJ; 3-hydroxyacyl-CoA dehydrogenase / enoyl-CoA hydratase / 3-hydroxybutyryl-CoA epimerase / enoyl-CoA isomerase: fadB.
3-Oxopimeloyl-CoA <=> Glutaryl-CoA. 3-Oxopimeloyl-CoA + CoA <=> Glutaryl-CoA + Acetyl-CoA (R05586, EC 2.3.1.16). Catalysed by acetyl-CoA acyltransferase: fadA, fadI.
5-Hydroxyisourate <=> 5-Hydroxy-2-oxo-4-ureido-2,5-dihydro-1H-imidazole-5-carboxylate. 5-Hydroxyisourate + H2O <=> 5-Hydroxy-2-oxo-4-ureido-2,5-dihydro-1H-imidazole-5-carboxylate (R06601, EC 3.5.2.17). Catalysed by 5-hydroxyisourate hydrolase: pucM (EPYR_02975).
5-Hydroxy-2-oxo-4-ureido-2,5-dihydro-1H-imidazole-5-carboxylate <=> (S)-Allantoin. 5-Hydroxy-2-oxo-4-ureido-2,5-dihydro-1H-imidazole-5-carboxylate <=> (S)-Allantoin + CO2 (R06604, EC 4.1.1.97). Catalysed by 2-oxo-4-hydroxy-4-carboxy-5-ureidoimidazoline decarboxylase: EPYR_02976.
(S)-Allantoin <=> Allantoate. (S)-Allantoin + H2O <=> Allantoate (R02425, EC 3.5.2.5). Catalysed by allantoinase: EPYR_02991.
Ammonia <=> L-Glutamine. ATP + L-Glutamate + Ammonia <=> ADP + Orthophosphate + L-Glutamine (R00253, EC 6.3.1.2). Catalysed by glutamine synthetase: glnA (EPYR_00031).
Allantoate <=> (S)-Ureidoglycine. Allantoate + H2O <=> (S)-Ureidoglycine + Ammonia + CO2 (R02423, EC 3.5.3.9). Catalysed by allantoate deiminase: amaB (EPYR_02977).
(S)-Allantoin <=> (R)(-)-Allantoin (R03925, EC 5.1.99.3). Catalysed by allantoin racemase: hyuE (EPYR_02992).
Urate <=> 5-Hydroxyisourate. Urate + NADH + H+ + Oxygen <=> 5-Hydroxyisourate + NAD+ + H2O (R09514, EC 1.14.13.113). Catalysed by FAD-dependent urate hydroxylase: EPYR_01981.
3'-Phosphoadenylyl sulfate <=> Adenylyl sulfate. 3'-Phosphoadenylyl sulfate + H2O <=> Adenylyl sulfate + Orthophosphate (R00508, EC 3.1.3.7). Catalysed by 3'(2'), 5'-bisphosphate nucleotidase: cysQ (EPYR_00542).
O-Succinyl-L-homoserine + Hydrogen sulfide <=> L-Homocysteine + Succinate (R01288, EC 2.5.1.48). Catalysed by cystathionine gamma-synthase: metB (EPYR_00159).
Thiosulfate <=> Sulfite. Thiosulfate + Cyanide ion <=> Sulfite + Thiocyanate (R01931, EC 2.8.1.1). Catalysed by thiosulfate/3-mercaptopyruvate sulfurtransferase: sseA (EPYR_01103); thiosulfate sulfurtransferase: glpE (EPYR_03704).
D-Glucose 1-phosphate <=> UDP-glucose. UTP + D-Glucose 1-phosphate <=> Diphosphate + UDP-glucose (R00289, EC 2.7.7.9). Catalysed by UTP--glucose-1-phosphate uridylyltransferase: galF (EPYR_01491), galU (EPYR_01769).
UDP-glucose <=> UDP-glucuronate. UDP-glucose + H2O + 2 NAD+ <=> UDP-glucuronate + 2 NADH + 2 H+ (R00286, EC 1.1.1.22). Catalysed by UDPglucose 6-dehydrogenase: ugd (EPYR_01770).
O-Phospho-L-serine <=> L-Serine. O-Phospho-L-serine + H2O <=> L-Serine + Orthophosphate (R00582, EC 3.1.3.3). Catalysed by phosphoserine phosphatase: serB (EPYR_00701).
(R)-Lactate <=> Pyruvate. (R)-Lactate + NAD+ <=> Pyruvate + NADH + H+ (R00704, EC 1.1.1.28). Catalysed by D-lactate dehydrogenase (quinone): dld (EPYR_02569); D-lactate dehydrogenase: ldhA (EPYR_01858).
Ethanol <=> Acetaldehyde. Ethanol + NADP+ <=> Acetaldehyde + NADPH + H+ (R00746, EC 1.1.1.2). Catalysed by alcohol/geraniol dehydrogenase (NADP+): yjgB (EPYR_03771); alcohol dehydrogenase (NADP+): adhC (EPYR_03548).
Ethanol <=> Acetaldehyde. Ethanol + NAD+ <=> Acetaldehyde + NADH + H+ (R00754, EC 1.1.1.1). Catalysed by S-(hydroxymethyl)glutathione dehydrogenase / alcohol dehydrogenase: adhC; alcohol dehydrogenase, propanol-preferring: adhP (EPYR_02767).
D-Fructose 1-phosphate <=> Glycerone phosphate. D-Fructose 1-phosphate <=> Glycerone phosphate + D-Glyceraldehyde (R02568, EC 4.1.2.13). Catalysed by fructose-bisphosphate aldolase, class II: fba.
D-Glucose 1-phosphate <=> alpha-D-Glucose. D-Glucose 1-phosphate + H2O <=> alpha-D-Glucose + Orthophosphate (R00947, EC 3.1.3.10). Catalysed by glucose-1-phosphatase: agp (EPYR_02394); glucose-1-phosphatase: yihX (EPYR_00033).
alpha-D-Glucose <=> beta-D-Glucose (R01602, EC 5.1.3.3). Catalysed by aldose 1-epimerase: galM (EPYR_02616).
beta-D-Glucose <=> D-Glucono-1,5-lactone. beta-D-Glucose + NAD+ <=> D-Glucono-1,5-lactone + NADH + H+ (R01520, EC 1.1.1.47). Catalysed by glucose 1-dehydrogenase: gdh (EPYR_03494).
D-Glucono-1,5-lactone <=> D-Gluconic acid. D-Glucono-1,5-lactone + H2O <=> D-Gluconic acid (R01519, EC 3.1.1.17). Catalysed by gluconolactonase: gnl (EPYR_03831).
beta-D-Glucose <=> D-Glucono-1,5-lactone. beta-D-Glucose + NADP+ <=> D-Glucono-1,5-lactone + NADPH + H+ (R01521, EC 1.1.1.47). Catalysed by glucose 1-dehydrogenase: gdh.
beta-D-Glucose <=> beta-D-Glucose 6-phosphate. ATP + beta-D-Glucose <=> ADP + beta-D-Glucose 6-phosphate (R01600, EC 2.7.1.2). Catalysed by glucokinase: glk (EPYR_01239).
alpha-D-Glucose <=> alpha-D-Glucose 6-phosphate. ATP + alpha-D-Glucose <=> ADP + alpha-D-Glucose 6-phosphate (R01786, EC 2.7.1.2). Catalysed by glucokinase: glk.
D-Glucose 1-phosphate <=> alpha-D-Glucose 6-phosphate (R00959, EC 5.4.2.2). Catalysed by phosphoglucomutase: pgm (EPYR_02658).
Butanoyl-CoA <=> Crotonoyl-CoA. Butanoyl-CoA + NAD+ <=> Crotonoyl-CoA + NADH + H+ (R01171, EC 1.3.1.44). Catalysed by enoyl-[acyl-carrier protein] reductase / trans-2-enoyl-CoA reductase (NAD+): EPYR_01973.
myo-Inositol <=> 2,4,6/3,5-Pentahydroxycyclohexanone. myo-Inositol + NAD+ <=> 2,4,6/3,5-Pentahydroxycyclohexanone + NADH + H+ (R01183, EC 1.1.1.18). Catalysed by myo-inositol 2-dehydrogenase / D-chiro-inositol 1-dehydrogenase: iolG (EPYR_03758).
2,4,6/3,5-Pentahydroxycyclohexanone <=> 3D-3,5/4-Trihydroxycyclohexane-1,2-dione. 2,4,6/3,5-Pentahydroxycyclohexanone <=> 3D-3,5/4-Trihydroxycyclohexane-1,2-dione + H2O (R02782, EC 4.2.1.44). Catalysed by inosose dehydratase: iolE (EPYR_03756).
3D-3,5/4-Trihydroxycyclohexane-1,2-dione <=> 5-Deoxy-D-glucuronate. 3D-3,5/4-Trihydroxycyclohexane-1,2-dione + H2O <=> 5-Deoxy-D-glucuronate (R08603, EC 3.7.1.22). Catalysed by 3D-(3,5/4)-trihydroxycyclohexane-1,2-dione acylhydrolase (decyclizing): iolD (EPYR_03759).
5-Deoxy-D-glucuronate <=> 2-Deoxy-5-keto-D-gluconic acid (R08503, EC 5.3.1.30). Catalysed by 5-deoxy-glucuronate isomerase: iolB (EPYR_03764).
2-Deoxy-5-keto-D-gluconic acid <=> 2-Deoxy-5-keto-D-gluconic acid 6-phosphate. 2-Deoxy-5-keto-D-gluconic acid + ATP <=> 2-Deoxy-5-keto-D-gluconic acid 6-phosphate + ADP (R05661, EC 2.7.1.92). Catalysed by 5-dehydro-2-deoxygluconokinase: iolC (EPYR_03761).
Benzoyl phosphate <=> Benzoate. Benzoyl phosphate + H2O <=> Benzoate + Orthophosphate (R01421, EC 3.6.1.7). Catalysed by acylphosphatase: yccX (EPYR_02401).
Pyridoxamine <=> Pyridoxal. Pyridoxamine + H2O + Oxygen <=> Pyridoxal + Ammonia + Hydrogen peroxide (R01710, EC 1.4.3.5). Catalysed by pyridoxamine 5'-phosphate oxidase: pdxH (EPYR_02026).
Pyridoxine <=> Pyridoxal. Pyridoxine + Oxygen <=> Pyridoxal + Hydrogen peroxide (R01711, EC 1.4.3.5). Catalysed by pyridoxamine 5'-phosphate oxidase: pdxH.
L-Homoserine <=> O-Phospho-L-homoserine. ATP + L-Homoserine <=> ADP + O-Phospho-L-homoserine (R01771, EC 2.7.1.39). Catalysed by homoserine kinase: thrB (EPYR_00727).
O-Phospho-L-homoserine <=> L-Threonine. O-Phospho-L-homoserine + H2O <=> L-Threonine + Orthophosphate (R01466, EC 4.2.3.1). Catalysed by threonine synthase: thrC (EPYR_00728).
L-Threonine <=> Glycine. L-Threonine <=> Glycine + Acetaldehyde (R00751, EC 4.1.2.48). Catalysed by threonine aldolase: ltaA (EPYR_02482).
L-Homoserine <=> L-Aspartate 4-semialdehyde. L-Homoserine + NAD+ <=> L-Aspartate 4-semialdehyde + NADH + H+ (R01773, EC 1.1.1.3). Catalysed by bifunctional aspartokinase / homoserine dehydrogenase 1: thrA; bifunctional aspartokinase / homoserine dehydrogenase 2: metL.
L-Homoserine <=> L-Aspartate 4-semialdehyde. L-Homoserine + NADP+ <=> L-Aspartate 4-semialdehyde + NADPH + H+ (R01775, EC 1.1.1.3). Catalysed by bifunctional aspartokinase / homoserine dehydrogenase 1: thrA; bifunctional aspartokinase / homoserine dehydrogenase 2: metL.
L-Homoserine <=> O-Succinyl-L-homoserine. Succinyl-CoA + L-Homoserine <=> CoA + O-Succinyl-L-homoserine (R01777, EC 2.3.1.46). Catalysed by homoserine O-succinyltransferase/O-acetyltransferase: metA (EPYR_03595).
Pectate <=> Digalacturonate. Pectate + H2O <=> Digalacturonate + Pectate (R02360, EC 3.2.1.15). Catalysed by polygalacturonase: pglA (EPYR_01578).
epsilon-Caprolactone <=> 6-Hydroxyhexanoic acid. epsilon-Caprolactone + H2O <=> 6-Hydroxyhexanoic acid (R03751, EC 3.1.1.17). Catalysed by gluconolactonase: gnl.
N-Succinyl-LL-2,6-diaminoheptanedioate <=> LL-2,6-Diaminoheptanedioate. N-Succinyl-LL-2,6-diaminoheptanedioate + H2O <=> Succinate + LL-2,6-Diaminoheptanedioate (R02734, EC 3.5.1.18). Catalysed by succinyl-diaminopimelate desuccinylase: dapE (EPYR_01187).
LL-2,6-Diaminoheptanedioate <=> meso-2,6-Diaminoheptanedioate (R02735, EC 5.1.1.7). Catalysed by diaminopimelate epimerase: dapF (EPYR_00213).
meso-2,6-Diaminoheptanedioate <=> L-Lysine. meso-2,6-Diaminoheptanedioate <=> L-Lysine + CO2 (R00451, EC 4.1.1.20). Catalysed by diaminopimelate decarboxylase: lysA (EPYR_03159).
Oxamate + Carbamoyl phosphate <=> Oxalureate. Carbamoyl phosphate + Oxamate <=> Orthophosphate + Oxalureate (R02937, EC 2.1.3.5). Catalysed by oxamate carbamoyltransferase: gatA (EPYR_02987).
D-Fructose <=> D-Fructose 1-phosphate. Protein N(pi)-phospho-L-histidine + D-Fructose <=> Protein histidine + D-Fructose 1-phosphate (R03232, EC 2.7.1.202). Catalysed by fructose PTS system EIIBC or EIIC component: fruA (EPYR_01426).
Geraniol <=> Geranial. Geraniol + NADP+ <=> Geranial + NADPH + H+ (R03581, EC 1.1.1.183). Catalysed by alcohol/geraniol dehydrogenase (NADP+): yjgB.
7-Methyl-3-oxo-6-octenoyl-CoA <=> 5-Methylhex-4-enoyl-CoA + Acetyl-CoA. 7-Methyl-3-oxo-6-octenoyl-CoA + CoA <=> 5-Methylhex-4-enoyl-CoA + Acetyl-CoA (R08091, EC 2.3.1.16). Catalysed by acetyl-CoA acyltransferase: fadA, fadI.
(2E)-5-Methylhexa-2,4-dienoyl-CoA <=> 3-Hydroxy-5-methylhex-4-enoyl-CoA. (2E)-5-Methylhexa-2,4-dienoyl-CoA + H2O <=> 3-Hydroxy-5-methylhex-4-enoyl-CoA (R08093, EC 4.2.1.17). Catalysed by 3-hydroxyacyl-CoA dehydrogenase / enoyl-CoA hydratase / 3-hydroxybutyryl-CoA epimerase: fadJ; 3-hydroxyacyl-CoA dehydrogenase / enoyl-CoA hydratase / 3-hydroxybutyryl-CoA epimerase / enoyl-CoA isomerase: fadB.
3-Hydroxy-5-methylhex-4-enoyl-CoA <=> 5-Methyl-3-oxo-4-hexenoyl-CoA. 3-Hydroxy-5-methylhex-4-enoyl-CoA + NAD+ <=> 5-Methyl-3-oxo-4-hexenoyl-CoA + NADH + H+ (R08094, EC 1.1.1.35). Catalysed by 3-hydroxyacyl-CoA dehydrogenase / enoyl-CoA hydratase / 3-hydroxybutyryl-CoA epimerase: fadJ; 3-hydroxyacyl-CoA dehydrogenase / enoyl-CoA hydratase / 3-hydroxybutyryl-CoA epimerase / enoyl-CoA isomerase: fadB.
5-Methyl-3-oxo-4-hexenoyl-CoA <=> 3-Methylcrotonyl-CoA. 5-Methyl-3-oxo-4-hexenoyl-CoA + CoA <=> 3-Methylcrotonyl-CoA + Acetyl-CoA (R08095, EC 2.3.1.16). Catalysed by acetyl-CoA acyltransferase: fadA, fadI.
O-Phospho-L-serine <=> 3-Phosphonooxypyruvate. O-Phospho-L-serine + 2-Oxoglutarate <=> 3-Phosphonooxypyruvate + L-Glutamate (R04173, EC 2.6.1.52). Catalysed by phosphoserine aminotransferase: serC (EPYR_02454).
2,3,4,5-Tetrahydrodipicolinate <=> (2S,4S)-4-Hydroxy-2,3,4,5-tetrahydrodipicolinate. 2,3,4,5-Tetrahydrodipicolinate + NAD+ + H2O <=> (2S,4S)-4-Hydroxy-2,3,4,5-tetrahydrodipicolinate + NADH + H+ (R04198, EC 1.17.1.8). Catalysed by 4-hydroxy-tetrahydrodipicolinate reductase: dapB (EPYR_00746).
2,3,4,5-Tetrahydrodipicolinate <=> (2S,4S)-4-Hydroxy-2,3,4,5-tetrahydrodipicolinate. 2,3,4,5-Tetrahydrodipicolinate + NADP+ + H2O <=> (2S,4S)-4-Hydroxy-2,3,4,5-tetrahydrodipicolinate + NADPH + H+ (R04199, EC 1.17.1.8). Catalysed by 4-hydroxy-tetrahydrodipicolinate reductase: dapB.
Protoanemonin <=> cis-Acetylacrylate. Protoanemonin + H2O <=> cis-Acetylacrylate (R05510, EC 3.1.1.45). Catalysed by carboxymethylenebutenolidase: dlhH (EPYR_00229).
2,3,4,5-Tetrahydrodipicolinate <=> N-Succinyl-2-L-amino-6-oxoheptanedioate. Succinyl-CoA + 2,3,4,5-Tetrahydrodipicolinate + H2O <=> CoA + N-Succinyl-2-L-amino-6-oxoheptanedioate (R04365, EC 2.3.1.117). Catalysed by 2,3,4,5-tetrahydropyridine-2,6-dicarboxylate N-succinyltransferase: dapD (EPYR_00915).
N-Succinyl-LL-2,6-diaminoheptanedioate <=> N-Succinyl-2-L-amino-6-oxoheptanedioate. N-Succinyl-LL-2,6-diaminoheptanedioate + 2-Oxoglutarate <=> N-Succinyl-2-L-amino-6-oxoheptanedioate + L-Glutamate (R04475, EC 2.6.1.17). Catalysed by acetylornithine/N-succinyldiaminopimelate aminotransferase: argD (EPYR_03661).
cis-4-Carboxymethylenebut-2-en-4-olide <=> 2-Maleylacetate. cis-4-Carboxymethylenebut-2-en-4-olide + H2O <=> 2-Maleylacetate (R03893, EC 3.1.1.45). Catalysed by carboxymethylenebutenolidase: dlhH.
trans-3-Chloro-2-propene-1-ol <=> trans-3-Chloroallyl aldehyde. trans-3-Chloro-2-propene-1-ol + NAD+ <=> trans-3-Chloroallyl aldehyde + NADH + H+ (R05233, EC 1.1.1.1). Catalysed by S-(hydroxymethyl)glutathione dehydrogenase / alcohol dehydrogenase: adhC; alcohol dehydrogenase, propanol-preferring: adhP.
cis-3-Chloro-2-propene-1-ol <=> cis-3-Chloroallyl aldehyde. cis-3-Chloro-2-propene-1-ol + NAD+ <=> cis-3-Chloroallyl aldehyde + NADH + H+ (R05234, EC 1.1.1.1). Catalysed by S-(hydroxymethyl)glutathione dehydrogenase / alcohol dehydrogenase: adhC; alcohol dehydrogenase, propanol-preferring: adhP.
Benzoylacetyl-CoA <=> Benzoyl-CoA. Benzoylacetyl-CoA + CoA <=> Benzoyl-CoA + Acetyl-CoA (R05506, EC 2.3.1.16). Catalysed by acetyl-CoA acyltransferase: fadA, fadI.
cis-2-Chloro-4-carboxymethylenebut-2-en-1,4-olide <=> 2-Chloromaleylacetate. cis-2-Chloro-4-carboxymethylenebut-2-en-1,4-olide + H2O <=> 2-Chloromaleylacetate (R05511, EC 3.1.1.45). Catalysed by carboxymethylenebutenolidase: dlhH.
trans-4-Carboxymethylenebut-2-en-4-olide <=> 2-Maleylacetate. trans-4-Carboxymethylenebut-2-en-4-olide + H2O <=> 2-Maleylacetate (R06838, EC 3.1.1.45). Catalysed by carboxymethylenebutenolidase: dlhH.
2,5-Dichloro-carboxymethylenebut-2-en-4-olide <=> 2,5-Dichloro-4-oxohex-2-enedioate. 2,5-Dichloro-carboxymethylenebut-2-en-4-olide + H2O <=> 2,5-Dichloro-4-oxohex-2-enedioate (R06835, EC 3.1.1.45). Catalysed by carboxymethylenebutenolidase: dlhH.
1-Hydroxymethylnaphthalene <=> 1-Naphthaldehyde. 1-Hydroxymethylnaphthalene + NAD+ <=> 1-Naphthaldehyde + NADH + H+ (R06917, EC 1.1.1.1). Catalysed by S-(hydroxymethyl)glutathione dehydrogenase / alcohol dehydrogenase: adhC; alcohol dehydrogenase, propanol-preferring: adhP.
(2-Naphthyl)methanol <=> 2-Naphthaldehyde. (2-Naphthyl)methanol + NAD+ <=> 2-Naphthaldehyde + NADH + H+ (R06927, EC 1.1.1.1). Catalysed by S-(hydroxymethyl)glutathione dehydrogenase / alcohol dehydrogenase: adhC; alcohol dehydrogenase, propanol-preferring: adhP.
Trinitrotoluene <=> 4-Hydroxylamino-2,6-dinitrotoluene. Trinitrotoluene + 2 NADPH + 2 H+ <=> 4-Hydroxylamino-2,6-dinitrotoluene + 2 NADP+ + H2O (R08014, EC 1.-.-.-). Catalysed by nitroreductase: mdaA (EPYR_02502); N-ethylmaleimide reductase: nemA (EPYR_02037).
Trinitrotoluene <=> 4-Hydroxylamino-2,6-dinitrotoluene. Trinitrotoluene + 2 NADH + 2 H+ <=> 4-Hydroxylamino-2,6-dinitrotoluene + 2 NAD+ + H2O (R08017, EC 1.-.-.-). Catalysed by nitroreductase: mdaA; N-ethylmaleimide reductase: nemA.
Trinitrotoluene <=> 2-Hydroxylamino-4,6-dinitrotoluene. Trinitrotoluene + 2 NADH + 2 H+ <=> 2-Hydroxylamino-4,6-dinitrotoluene + 2 NAD+ + H2O (R08042, EC 1.-.-.-). Catalysed by nitroreductase: mdaA; N-ethylmaleimide reductase: nemA.
Nerol <=> cis-Citral. Nerol + NADP+ <=> cis-Citral + NADPH + H+ (R08083, EC 1.1.1.183). Catalysed by alcohol/geraniol dehydrogenase (NADP+): yjgB.
5-Fluoromuconolactone <=> 2-Maleylacetate. 5-Fluoromuconolactone + H2O <=> 2-Maleylacetate + Hydrofluoric acid (R08120, EC 3.1.1.45). Catalysed by carboxymethylenebutenolidase: dlhH.
4-Fluoromuconolactone <=> 2-Maleylacetate. 4-Fluoromuconolactone + H2O <=> 2-Maleylacetate + Hydrofluoric acid (R08121, EC 3.1.1.45). Catalysed by carboxymethylenebutenolidase: dlhH.
2,3,5-Trichlorodienelactone <=> 2,3,5-Trichloromaleylacetate. 2,3,5-Trichlorodienelactone + H2O <=> 2,3,5-Trichloromaleylacetate (R09136, EC 3.1.1.45). Catalysed by carboxymethylenebutenolidase: dlhH.
3-Chloro-2-methyldienelactone <=> 3-Chloro-2-methylmaleylacetate. 3-Chloro-2-methyldienelactone + H2O <=> 3-Chloro-2-methylmaleylacetate (R09220, EC 3.1.1.45). Catalysed by carboxymethylenebutenolidase: dlhH.
2-Chloro-5-methyl-cis-dienelactone <=> 2-Chloro-5-methylmaleylacetate. 2-Chloro-5-methyl-cis-dienelactone + H2O <=> 2-Chloro-5-methylmaleylacetate (R09222, EC 3.1.1.45). Catalysed by carboxymethylenebutenolidase: dlhH.
Ethanol <=> Acetaldehyde. Ethanol + Ubiquinone <=> Acetaldehyde + Ubiquinol (R09479, EC 1.1.5.5). Catalysed by alcohol dehydrogenase (quinone), cytochrome c subunit: EPYR_03509.
(R)-Lactate <=> Methylglyoxal. (R)-Lactate <=> Methylglyoxal + H2O (R09796, EC 4.2.1.130). Catalysed by D-lactate dehydratase / protein deglycase: yedU (EPYR_03495).
1D-chiro-Inositol <=> 1-Keto-D-chiro-inositol. 1D-chiro-Inositol + NAD+ <=> 1-Keto-D-chiro-inositol + NADH + H+ (R09951, EC 1.1.1.369). Catalysed by myo-inositol 2-dehydrogenase / D-chiro-inositol 1-dehydrogenase: iolG.
Methanesulfonic acid <=> Sulfite. Methanesulfonic acid + Reduced FMN + Oxygen <=> FMN + Sulfite + H2O + Formaldehyde (R10206, EC 1.14.14.34, 1.14.14.5). Catalysed by FMN reductase: ssuE (EPYR_02425); alkanesulfonate monooxygenase: ssuD (EPYR_02427).
Oxamate <=> Ammonia + Oxalate. Oxamate + H2O <=> Oxalate + Ammonia (R11617, EC 3.5.1.126). Catalysed by oxamate amidohydrolase: ggt (EPYR_02985).
3,24-Dioxocholest-4-en-26-oyl-CoA <=> 3-Oxochol-4-en-24-oyl-CoA. 3,24-Dioxocholest-4-en-26-oyl-CoA + CoA <=> 3-Oxochol-4-en-24-oyl-CoA + Propanoyl-CoA (R13467, EC 2.3.1.16). Catalysed by acetyl-CoA acyltransferase: fadA, fadI.
3,22-Dioxochol-4-en-24-oyl-CoA <=> 3-Oxopregnene-20-carboxyl-CoA. 3,22-Dioxochol-4-en-24-oyl-CoA + CoA <=> 3-Oxopregnene-20-carboxyl-CoA + Acetyl-CoA (R13471, EC 2.3.1.16). Catalysed by acetyl-CoA acyltransferase: fadA, fadI.
3-[(3aS,4S,5R,7aS)-5-Hydroxy-7a-methyl-1-oxooctahydro-1H-inden-4-yl]-3-oxopropanoyl-CoA <=> (3aS,4S,5R,7aS)-5-Hydroxy-7a-methyl-1-oxooctahydro-1H-indene-4-carboxyl-CoA + Acetyl-CoA. 3-[(3aS,4S,5R,7aS)-5-Hydroxy-7a-methyl-1-oxooctahydro-1H-inden-4-yl]-3-oxopropanoyl-CoA + CoA <=> (3aS,4S,5R,7aS)-5-Hydroxy-7a-methyl-1-oxooctahydro-1H-indene-4-carboxyl-CoA + Acetyl-CoA (R13479, EC 2.3.1.16). Catalysed by acetyl-CoA acyltransferase: fadA, fadI.
9-Carboxy-6-methyl-3,7-dioxononanoyl-CoA <=> 7-Carboxy-4-methyl-5-oxoheptanoyl-CoA. 9-Carboxy-6-methyl-3,7-dioxononanoyl-CoA + CoA <=> 7-Carboxy-4-methyl-5-oxoheptanoyl-CoA + Acetyl-CoA (R13483, EC 2.3.1.16). Catalysed by acetyl-CoA acyltransferase: fadA, fadI.

## Modules complete in this genome
Pentose phosphate pathway (Pentose phosphate cycle) (M00004)
Pentose phosphate pathway, oxidative phase, glucose-6P => ribulose-5P (M00006)
Pentose phosphate pathway, non-oxidative phase, fructose-6P => ribose-5P (M00007)
Assimilatory sulfate reduction, sulfate => H2S (M00176)
Phosphate acetyltransferase-acetate kinase pathway, acetyl-CoA => acetate (M00579)
CAM (Crassulacean acid metabolism), dark (M00168)
